Cofactor and Prosthetic Group Biosynthesis in an organism or community that the file does not name (part 2 of 2)
Subsystem of 122 (SBRG/bigg_models), a genome-scale metabolic model of an organism or community that the file does not name. It holds 227 reactions and 179 genes.

- 4 H+ + Uroporphyrinogen III -> Coproporphyrinogen III + 4 CO2 in the cytosol. Uroporphyrinogen decarboxylase (uroporphyrinogen III) (EC 4.1.1.37), encoded by EC042_4364.
- Coproporphyrinogen III + 2 H+ + O2 -> 2 H2O + Protoporphyrinogen IX + 2 CO2 in the cytosol. Coproporphyrinogen oxidase (O2 required) (EC 1.3.3.3), encoded by EC042_2644.
- Protoporphyrinogen IX + 1.5 O2 -> 3 H2O + Protoporphyrin in the cytosol. Protoporphyrinogen oxidase (aerobic) (EC 1.3.3.4), encoded by EC042_4228.
- Protoporphyrinogen IX + 3 Fumarate -> Protoporphyrin + 3 Succinate in the cytosol. Protoporphyrinogen oxidase (anaerobic) (EC 1.3.3.4), encoded by EC042_4228.
- Coproporphyrinogen III + 2 S-Adenosyl-L-methionine -> 2 5'-Deoxyadenosine + 2 L-Methionine + Protoporphyrinogen IX + 2 CO2 in the cytosol. Oxygen Independent coproporphyrinogen-III oxidase (EC 1.3.98.3, 1.3.99.22), encoded by EC042_4240.
- 2-Oxo-3-hydroxy-4-phosphobutanoate + L-Glutamate <-> O-Phospho-4-hydroxy-L-threonine + 2-Oxoglutarate in the cytosol. O-Phospho-4-hydroxy-L-threonine:2-oxoglutarate aminotransferase (EC 2.6.1.52), encoded by EC042_0997.
- H+ + 2-Oxoglutarate + Isochorismate -> 2-succinyl-5-enolpyruvyl-6-hydroxy-3-cyclohexene-1-carboxylate + CO2 in the cytosol. 2-succinyl-5-enolpyruvyl-6-hydroxy-3-cyclohexene-1-carboxylate synthase (EC 2.2.1.9), encoded by EC042_2508.
- 2-succinyl-5-enolpyruvyl-6-hydroxy-3-cyclohexene-1-carboxylate -> Pyruvate + 2-Succinyl-6-hydroxy-2,4-cyclohexadiene-1-carboxylate in the cytosol. 2-succinyl-6-hydroxy-2,4-cyclohexadiene 1-carboxylate synthase (EC 4.2.99.20), encoded by EC042_2507.
- H2O + O-Phospho-4-hydroxy-L-threonine -> Phosphate + 4-Hydroxy-L-threonine in the cytosol. 4-Hydroxy-L-threonine synthase (EC 4.2.3, 4.2.3.1), encoded by EC042_0003.
- ATP + 4-Hydroxy-L-threonine -> ADP + H+ + O-Phospho-4-hydroxy-L-threonine in the cytosol. 4-Hydroxy-L-threonine kinase (EC 2.7.1), encoded by EC042_0002.
- H2O + 5-amino-1-(5-phospho-D-ribosyl)imidazole + NAD+ -> 2 Formate + 4-Amino-2-methyl-5-phosphomethylpyrimidine + 3 H+ + NADH in the cytosol. 4-amino-2-methyl-5-phosphomethylpyrimidine synthetase, encoded by EC042_4361.
- 4-Amino-2-methyl-5-phosphomethylpyrimidine + ATP -> ADP + 2-Methyl-4-amino-5-hydroxymethylpyrimidine diphosphate in the cytosol. Phosphomethylpyrimidine kinase (EC 2.7.4.7), encoded by EC042_2335.
- H2O + 2-Methyl-4-amino-5-hydroxymethylpyrimidine diphosphate -> Phosphate + H+ + 4-Amino-2-methyl-5-phosphomethylpyrimidine in the cytosol. 2-Methyl-4-amino-5-hydroxymethylpyrimidine diphosphatase, encoded by EC042_0484 or EC042_1205.
- H+ + L-Aspartate -> CO2 + beta-Alanine in the cytosol. Aspartate 1-decarboxylase (EC 4.1.1.11, 4.1.1.15), encoded by EC042_0130.
- (R)-Pantoate + ATP + beta-Alanine -> (R)-Pantothenate + H+ + Diphosphate + AMP in the cytosol. Pantothenate synthase (EC 6.3.2.1), encoded by EC042_0134.
- ATP + (R)-Pantothenate -> H+ + ADP + D-4'-Phosphopantothenate in the cytosol. Pantothenate kinase (EC 2.7.1.33), encoded by EC042_4346.
- L-Cysteine + CTP + D-4'-Phosphopantothenate -> CMP + Diphosphate + H+ + N-((R)-4-Phosphopantothenoyl)-L-cysteine in the cytosol. Phosphopantothenate-cysteine ligase (EC 6.3.2.5), encoded by EC042_3945.
- H+ + N-((R)-4-Phosphopantothenoyl)-L-cysteine -> CO2 + Pantetheine 4'-phosphate in the cytosol. Phosphopantothenoylcysteine decarboxylase (EC 4.1.1.36), encoded by EC042_3945.
- ATP + H+ + Pantetheine 4'-phosphate -> Dephospho-CoA + Diphosphate in the cytosol. Pantetheine-phosphate adenylyltransferase (EC 2.7.7.3), encoded by EC042_3941.
- Dephospho-CoA + ATP -> ADP + H+ + CoA in the cytosol. Dephospho-CoA kinase (EC 2.7.1.24), encoded by EC042_0102.
- ATP + Dephospho-CoA -> 2'-(5''-triphosphoribosyl)-3'-dephospho-CoA + Adenine in the cytosol. Triphosphoribosyl-dephospho-CoA synthase (EC 2.4.2.52), encoded by EC042_0650.
- L-Aspartate + Ubiquinone-8 -> Ubiquinol-8 + H+ + Iminoaspartate in the cytosol. L-aspartate oxidase, encoded by EC042_2778.
- Iminoaspartate + Dihydroxyacetone phosphate -> 2 H2O + Quinolinate + Phosphate in the cytosol. Quinolinate synthase (EC 2.5.1.72), encoded by EC042_0770.
- Quinolinate + 2 H+ + 5-Phospho-alpha-D-ribose 1-diphosphate -> Nicotinate D-ribonucleotide + Diphosphate + CO2 in the cytosol. Nicotinate-nucleotide diphosphorylase (carboxylating) (EC 2.4.2.19), encoded by EC042_0108.
- Nicotinate D-ribonucleotide + 5,6-Dimethylbenzimidazole -> N1-(5-Phospho-alpha-D-ribosyl)-5,6-dimethylbenzimidazole + H+ + Nicotinate in the cytosol. Nicotinate-nucleotide dimethylbenzimidazole phosphoribosyltransferase (EC 2.4.2.21), encoded by EC042_2229.
- H2O + N1-(5-Phospho-alpha-D-ribosyl)-5,6-dimethylbenzimidazole -> N1-(alpha-D-ribosyl)-5,6-dimethylbenzimidazole + Phosphate in the cytosol. Alpha-ribazole 5-phosphate phosphatase (EC 3.1.3.73), encoded by EC042_0673.
- Adenosine-GDP-cobinamide + N1-(alpha-D-ribosyl)-5,6-dimethylbenzimidazole -> Adenosylcobalamin + H+ + GMP in the cytosol. Adenosylcobalamin 5'-phosphate synthase (EC 2.7.8.26), encoded by EC042_2230.
- H+ + Cob(I)alamin + ATP <-> Adenosylcobalamin + Inorganic triphosphate in the cytosol. Cob(I)alamin adenosyltransferase (EC 2.5.1.17), encoded by EC042_1395.
- Cobinamide + H+ + ATP <-> Inorganic triphosphate + Adenosyl cobinamide in the cytosol. Cobinamide adenyltransferase (EC 2.5.1.17), encoded by EC042_1395.
- Adenosyl cobinamide + ATP -> Adenosyl cobinamide phosphate + H+ + ADP in the cytosol. Adenosyl cobinamide kinase (EC 2.7.1.156), encoded by EC042_2231.
- Adenosyl cobinamide phosphate + H+ + GTP -> Diphosphate + Adenosine-GDP-cobinamide in the cytosol. Adenosyl cobinamide phosphate guanyltransferase (EC 2.7.7.62), encoded by EC042_2231.
- N1-(5-Phospho-alpha-D-ribosyl)-5,6-dimethylbenzimidazole + Adenosine-GDP-cobinamide -> Adenosylcobalamin-phosphate + H+ + GMP in the cytosol. Adenosylcobalamin phosphate synthase, encoded by EC042_2230.
- H2O [periplasm] + Adenosylcobalamin-phosphate [cytosol] -> Phosphate [periplasm] + Adenosylcobalamin [cytosol]. Adenosylcobalamin phosphate phosphatase, encoded by EC042_0673.
- H2O + 5-Phospho-alpha-D-ribose 1-diphosphate + ATP + Nicotinate -> Phosphate + ADP + Diphosphate + Nicotinate D-ribonucleotide in the cytosol. Nicotinic acid mononucleotide pyrophosphorylase (EC 6.3.4.21), encoded by EC042_1022.
- L-Aspartate + Menaquinone 8 -> H+ + Iminoaspartate + Menaquinol 8 in the cytosol. L-aspartate oxidase, encoded by EC042_2778.
- L-Aspartate + Fumarate -> H+ + Succinate + Iminoaspartate in the cytosol. L-aspartate oxidase (EC 1.5.99), encoded by EC042_2778.
- L-Aspartate + O2 -> H+ + Iminoaspartate + Hydrogen peroxide in the cytosol. L-aspartate oxidase (EC 1.4.3.16), encoded by EC042_2778.
- chorismate -> Pyruvate + 4-Hydroxybenzoate in the cytosol. Chorismate pyruvate lyase (EC 4.1.3.40), encoded by EC042_4408.
- GTP + H2O -> cyclic pyranopterin monophosphate + Diphosphate in the cytosol. Cyclic pyranopterin monophosphate synthase (EC 4.1.99.18), encoded by EC042_0864 and EC042_0867.
- D-Ribulose 5-phosphate -> Formate + 3,4-dihydroxy-2-butanone 4-phosphate + H+ in the cytosol. 3,4-Dihydroxy-2-butanone-4-phosphate synthase (EC 4.1.99.12), encoded by EC042_3339.
- 4-(1-D-Ribitylamino)-5-aminouracil + 3,4-dihydroxy-2-butanone 4-phosphate -> Phosphate + 2 H2O + 6,7-Dimethyl-8-(1-D-ribityl)lumazine in the cytosol. Riboflavin synthase (EC 2.5.1.78, 2.5.1.9), encoded by EC042_1831.
- 2 6,7-Dimethyl-8-(1-D-ribityl)lumazine -> 4-(1-D-Ribitylamino)-5-aminouracil + Riboflavin in the cytosol. Riboflavin synthase (EC 2.5.1.9), encoded by EC042_0450.
- H+ + NADPH + Riboflavin -> Reduced riboflavin + NADP+ in the cytosol. Flavin reductase (EC 1.5.1.30, 1.5.1.41), encoded by EC042_4222 or (EC042_2958 and EC042_2959).
- H+ + Riboflavin + NADH -> Reduced riboflavin + NAD+ in the cytosol. Flavin reductase (NAD) (EC 1.5.1.36, 1.5.1.41), encoded by EC042_4222.
- ATP + Riboflavin -> H+ + FMN + ADP in the cytosol. Riboflavin kinase (EC 2.7.1.26), encoded by EC042_0027.
- ATP + H+ + FMN -> FAD + Diphosphate in the cytosol. FMN adenylyltransferase (EC 2.7.7.2), encoded by EC042_0027.
- H+ + NADH + FMN -> Reduced FMN + NAD+ in the cytosol. FMN reductase (EC 1.5.1.-, 1.5.1.36, 1.5.1.39), encoded by EC042_1028 or EC042_4222.
- NADPH + H+ + FMN -> NADP+ + Reduced FMN in the cytosol. FMN reductase (EC 1.5.1.-, 1.5.1.38, 1.5.1.39), encoded by EC042_4222 or EC042_1028 or (EC042_2958 and EC042_2959).
- H2O + 2,3-dihydroxybenzoylserine -> 2,3-Dihydroxybenzoate + L-Serine in the cytosol. 2,3-dihydroxybenzoylserine hydrolase, no gene assigned.
- 2,3-Dihydro-2,3-dihydroxybenzoate + NAD+ <-> H+ + 2,3-Dihydroxybenzoate + NADH in the cytosol. 2,3-dihydro-2,3-dihydroxybenzoate dehydrogenase (EC 1.3.1.28), encoded by EC042_0634.
- H+ + 2,3-Dihydroxybenzoate + ATP -> (2,3-Dihydroxybenzoyl)adenylate + Diphosphate in the cytosol. 2,3-dihydroxybenzoate adenylate synthase (EC 2.7.7.58), encoded by EC042_0632.
- 3 (2,3-Dihydroxybenzoyl)adenylate + 3 L-seryl-AMP -> 9 H+ + Enterochelin + 6 AMP in the cytosol. Enterochelin synthase, encoded by EC042_0620.
- ATP + H+ + L-Serine <-> Diphosphate + L-seryl-AMP in the cytosol. (L-seryl)adenylate synthase, encoded by EC042_0624.
- ATP + 1-deoxy-D-xylulose -> ADP + H+ + 1-deoxy-D-xylulose 5-phosphate in the cytosol. 1-Deoxy-D-xylulose kinase (EC 2.7.1), encoded by EC042_3870.
- H2O + D-Erythrose 4-phosphate + NAD+ <-> 2 H+ + 4-Phospho-D-erythronate + NADH in the cytosol. Erythrose 4-phosphate dehydrogenase (EC 1.2.1.72), encoded by EC042_3136 or EC042_1945.
- 4-Phospho-D-erythronate + NAD+ <-> H+ + 2-Oxo-3-hydroxy-4-phosphobutanoate + NADH in the cytosol. Erythronate 4-phosphate (4per) dehydrogenase (EC 1.1.1.290), encoded by EC042_2561.
- FAD + H+ + NADH -> NAD+ + FADH2 in the cytosol. FAD reductase (EC 1.5.1.36, 1.5.1.37, 1.5.1.45), encoded by EC042_4222.
- FAD + H+ + NADPH -> NADP+ + FADH2 in the cytosol. FAD reductase (EC 1.5.1.30, 1.5.1.45), encoded by EC042_2958 and EC042_2959.
- GDP + ATP -> Guanosine 3',5'-bis(diphosphate) + H+ + AMP in the cytosol. GDP diphosphokinase (EC 2.7.6.5), encoded by EC042_2981 or EC042_3983.
- H2O + Guanosine 3',5'-bis(diphosphate) -> Diphosphate + GDP in the cytosol. Guanosine-3',5'-bis(diphosphate) 3'-diphosphatase (EC 3.1.7.2), encoded by EC042_3983.
- Reduced glutathione + H2O -> L-Glutamate + Cys-Gly in the periplasm. Glutathione hydralase (periplasmic) (EC 3.4.19, 3.4.19.13), encoded by EC042_3708.
- H2O + GTP -> 2-Amino-4-hydroxy-6-(erythro-1,2,3-trihydroxypropyl)dihydropteridine triphosphate + Formate + H+ in the cytosol. GTP cyclohydrolase I (EC 3.5.4.16), encoded by EC042_2386.
- 2-Amino-4-hydroxy-6-(erythro-1,2,3-trihydroxypropyl)dihydropteridine triphosphate + H2O -> H+ + Inorganic triphosphate + 6-carboxy-5,6,7,8-tetrahydropterin + Acetaldehyde in the cytosol. 6-carboxy-5,6,7,8-tetrahydropterin synthase (EC 4.1.2.50), encoded by EC042_2960.
- 6-carboxy-5,6,7,8-tetrahydropterin + H+ -> Ammonium + 7-deaza-7-carboxyguanine in the cytosol. 7-deaza-7-carboxyguanine synthase (EC 4.3.99.3), no gene assigned.
- 7-deaza-7-carboxyguanine + ATP + Ammonium -> H2O + 7-cyano-7-carbaguanine + ADP + H+ + Phosphate in the cytosol. 7-cyano-7-carbaguanine synthase (EC 6.3.4.20), encoded by EC042_0482.
- 2 NADPH + 3 H+ + 7-cyano-7-carbaguanine -> 7-aminomethyl-7-deazaguanine + 2 NADP+ in the cytosol. 7-cyano-7-deazaguanine reductase (EC 1.7.1.13), encoded by EC042_2992.
- 2-Amino-4-hydroxy-6-(erythro-1,2,3-trihydroxypropyl)dihydropteridine triphosphate <-> dihydromonapterin-triphosphate in the cytosol. Dihydroneopterin triphosphate 2'-epimerase (EC 5.1.99.), encoded by EC042_2544.
- H2O + 2-Amino-4-hydroxy-6-(erythro-1,2,3-trihydroxypropyl)dihydropteridine triphosphate -> H+ + Diphosphate + Dihydroneopterin monophosphate in the cytosol. Dihydroneopterin triphosphate pyrophosphatase (EC 3.6.1.67), encoded by EC042_0100 or EC042_2032.
- H2O + Dihydroneopterin monophosphate -> Phosphate + Dihydroneopterin in the cytosol. Dihydroneopterin monophosphate dephosphorylase (EC 3.6.1, 3.6.1.-), no gene assigned.
- Dihydroneopterin <-> 6-hydroxymethyl dihydropterin + Glycolaldehyde in the cytosol. Dihydroneopterin aldolase reversible (EC 4.1.2.25), encoded by EC042_3352.
- 6-hydroxymethyl dihydropterin + ATP -> H+ + 6-hydroxymethyl-dihydropterin pyrophosphate + AMP in the cytosol. 6-hydroxymethyl-dihydropterin pyrophosphokinase (EC 2.7.6.3), encoded by EC042_0142.
- Dihydroneopterin <-> Dihydromonapterin in the cytosol. Dihydroneopterin epimerase, encoded by EC042_3352.
- NADPH + H+ + Dihydromonapterin -> Tetrahydromonapterin + NADP+ in the cytosol. Dihydromonapterin reductase, encoded by EC042_1774.
- 3 H2O + GTP -> Formate + 2 H+ + Diphosphate + 2,5-Diamino-6-(ribosylamino)-4-(3H)-pyrimidinone 5'-phosphate in the cytosol. GTP cyclohydrolase II (25drapp) (EC 3.5.4.25), encoded by EC042_1402.
- H2O + H+ + 2,5-Diamino-6-(ribosylamino)-4-(3H)-pyrimidinone 5'-phosphate -> 5-Amino-6-(5'-phosphoribosylamino)uracil + Ammonium in the cytosol. Diaminohydroxyphosphoribosylaminopryrimidine deaminase (25drapp) (EC 3.5.4.26), encoded by EC042_0449.
- 5-Amino-6-(5'-phosphoribosylamino)uracil + NADPH + H+ -> NADP+ + 5-Amino-6-(5'-phosphoribitylamino)uracil in the cytosol. 5-amino-6-(5-phosphoribosylamino)uracil reductase (EC 1.1.1.193), encoded by EC042_0449.
- H2O + 5-Amino-6-(5'-phosphoribitylamino)uracil -> 4-(1-D-Ribitylamino)-5-aminouracil + Phosphate in the cytosol. Pyrimidine phosphatase (EC 3.1.3.-, 3.1.3.104), no gene assigned.
- ATP + GTP -> H+ + Guanosine 3'-diphosphate 5'-triphosphate + AMP in the cytosol. GTP diphosphokinase (EC 2.7.6.5), encoded by EC042_2981.
- H2O + Guanosine 3'-diphosphate 5'-triphosphate -> Diphosphate + GTP in the cytosol. Guanosine 3'-diphosphate 5'-triphosphate 3'-diphosphatase (EC 3.1.7.2), encoded by EC042_3983.
- H2O + Guanosine 3'-diphosphate 5'-triphosphate -> Phosphate + H+ + Guanosine 3',5'-bis(diphosphate) in the cytosol. Guanosine-5'-triphosphate,3'-diphosphate diphosphatase (EC 3.6.1.11, 3.6.1.40), encoded by EC042_4156.
- ATP + 4-Methyl-5-(2-hydroxyethyl)-thiazole -> ADP + H+ + 4-Methyl-5-(2-phosphoethyl)-thiazole in the cytosol. Hydroxyethylthiazole kinase (EC 2.7.1.50), encoded by EC042_2336.
- ATP + 4-Amino-5-hydroxymethyl-2-methylpyrimidine -> ADP + H+ + 4-Amino-2-methyl-5-phosphomethylpyrimidine in the cytosol. Hydroxymethylpyrimidine kinase (ATP) (EC 2.7.1.49), encoded by EC042_2335 or EC042_2627.
- chorismate <-> Isochorismate in the cytosol. Isochorismate synthase (EC 5.4.4.2), encoded by EC042_2509.
- H2O + Isochorismate -> 2,3-Dihydro-2,3-dihydroxybenzoate + Pyruvate in the cytosol. Isochorismatase (EC 3.3.2.1), encoded by EC042_0633.
- chorismate -> Isochorismate in the cytosol. ICHORSi, encoded by EC042_0631.
- ATP + Lipoate -> Diphosphate + lipoyl-AMP in the cytosol. Lipoate-ATP adenylate transferase (EC 2.7.7.63, 6.3.1.20), encoded by EC042_4883.
- lipoyl-AMP -> lipoate (protein bound) + AMP in the cytosol. Lipoyl-adenylate protein ligase, encoded by EC042_4883.
- H+ + Octanoyl-ACP (n-C8:0ACP) -> acyl carrier protein + octanoate (protein bound) in the cytosol. Lipoyl(octanoyl) transferase, encoded by EC042_0665.
- Malonyl-CoA + S-Adenosyl-L-methionine -> S-Adenosyl-L-homocysteine + malonyl-CoA methyl ester in the cytosol. Malonyl-CoA methyltransferase, encoded by EC042_0860.
- malonyl-CoA methyl ester + Malonyl-[acyl-carrier protein] + H+ -> CoA + 3-Oxo-glutaryl-[acyl-carrier protein] methyl ester + CO2 in the cytosol. 3-Oxo-glutaryl-[ACP] methyl ester synthase, encoded by EC042_1161.
- 3-Oxo-glutaryl-[acyl-carrier protein] methyl ester + NADPH + H+ -> 3-Hydroxyglutaryl-[acyl-carrier protein] methyl ester + NADP+ in the cytosol. 3-Oxo-glutaryl-[ACP] methyl ester reductase, encoded by EC042_1163.
- 3-Hydroxyglutaryl-[acyl-carrier protein] methyl ester -> Enoylglutaryl-[acyl-carrier protein] methyl ester + H2O in the cytosol. 3-Oxo-glutaryl-[ACP] methyl ester dehydratase (EC 4.2.1.59), encoded by EC042_0178.
- NADPH + H+ + Enoylglutaryl-[acyl-carrier protein] methyl ester -> Glutaryl-[acyl-carrier protein] methyl ester + NADP+ in the cytosol. Enoylglutaryl-[ACP] methyl ester reductase (EC 1.3.1.10), encoded by EC042_1414.
- Malonyl-[acyl-carrier protein] + H+ + Glutaryl-[acyl-carrier protein] methyl ester -> 3-Oxo-pimeloyl-[acyl-carrier protein] methyl ester + CO2 + acyl carrier protein in the cytosol. 3-Oxo-pimeloyl-[ACP] methyl ester synthase, encoded by EC042_2564.
- 3-Oxo-pimeloyl-[acyl-carrier protein] methyl ester + NADPH + H+ -> NADP+ + 3-Hydroxypimeloyl-[acyl-carrier protein] methyl ester in the cytosol. 3-Oxo-pimeloyl-[ACP] methyl ester reductase, encoded by EC042_1163.
- 3-Hydroxypimeloyl-[acyl-carrier protein] methyl ester -> Enoylpimeloyl-[acyl-carrier protein] methyl ester + H2O in the cytosol. 3-Oxo-pimeloyl-[ACP] methyl ester dehydratase (EC 4.2.1.59), encoded by EC042_0178.
- NADPH + H+ + Enoylpimeloyl-[acyl-carrier protein] methyl ester -> Pimeloyl-[acyl-carrier protein] methyl ester + NADP+ in the cytosol. Enoylpimeloyl-[ACP] methyl ester reductase (EC 1.3.1.10), encoded by EC042_1414.
- H2O + Pimeloyl-[acyl-carrier protein] methyl ester -> Methanol + Pimeloyl-[acyl-carrier protein] in the cytosol. Pimeloyl-[ACP] methyl ester esterase (EC 3.1.1.85), encoded by EC042_3673.
- H2O + 3-Methyl-2-oxobutanoate + 5,10-Methylenetetrahydrofolate -> 5,6,7,8-Tetrahydrofolate + 2-Dehydropantoate in the cytosol. 3-methyl-2-oxobutanoate hydroxymethyltransferase (EC 2.1.2.11), encoded by EC042_0135.
- NADPH + H+ + 2-Dehydropantoate -> (R)-Pantoate + NADP+ in the cytosol. 2-dehydropantoate 2-reductase (EC 1.1.1.169), encoded by EC042_0463 or EC042_4152.
- H2O + NAD+ -> 2 H+ + AMP + NMN in the cytosol. NAD diphosphatase (EC 3.6.1.22, 3.6.1.9), encoded by EC042_4363 or EC042_2620.
- H+ + ATP + NMN -> Diphosphate + NAD+ in the cytosol. Nicotinamide-nucleotide adenylyltransferase (EC 2.7.7.1, 2.7.7.18), encoded by EC042_4887 or EC042_0674.
- H2O + NMN -> Nicotinate D-ribonucleotide + Ammonium in the cytosol. Nicotinamide-nucleotide amidase (EC 3.5.1.42), no gene assigned.
- H2O + NMN -> H+ + Nicotinamide + alpha-D-Ribose 5-phosphate in the cytosol. NMN nucleosidase (EC 3.2.2.14), no gene assigned.
- Nicotinamide + H2O -> Nicotinate + Ammonium in the cytosol. Nicotinamidase (EC 3.5.1.19), encoded by EC042_1934.
- ATP + NAD+ -> ADP + H+ + NADP+ in the cytosol. NAD kinase (EC 2.7.1.23), encoded by EC042_2814.
- H2O + NAD+ -> ADPribose + H+ + Nicotinamide in the cytosol. NAD nucleosidase (EC 3.2.2.5, 3.2.2.6, 3.5.1.-), no gene assigned.
- H2O + NADP+ -> NAD+ + Phosphate in the cytosol. NADP phosphatase (EC 3.1.3.-, 3.1.3.1, 3.1.3.2), no gene assigned.
- ATP + Deamino-NAD+ + Ammonium -> H+ + Diphosphate + AMP + NAD+ in the cytosol. NAD synthase (nh3) (EC 6.3.1.5, 6.3.5.1), encoded by EC042_1905.
- octanoate (n-C8:0) + H+ + ATP -> octanoate (protein bound) + Diphosphate + AMP in the cytosol. Octanoate non-lipoylated apo domain ligase, encoded by EC042_4883.
- CoA + ATP + o-Succinylbenzoate -> Diphosphate + O-Succinylbenzoyl-CoA + AMP in the cytosol. O-succinylbenzoate-CoA ligase (EC 6.2.1.26), encoded by EC042_2504.
- H+ + O-Succinylbenzoyl-CoA -> 1,4-dihydroxy-2-napthoyl-CoA + H2O in the cytosol. 1,4-dihydroxy-2-napthoyl-CoA synthase, encoded by EC042_2506.
- H2O + 1,4-dihydroxy-2-napthoyl-CoA -> H+ + 1,4-Dihydroxy-2-naphthoate + CoA in the cytosol. 1,4-dihydroxy-2-napthoyl-CoA thioesterase, encoded by EC042_0762.
- O-Succinylbenzoyl-CoA -> 1,4-Dihydroxy-2-naphthoate + CoA in the cytosol. Naphthoate synthase (EC 4.1.3.36), encoded by EC042_2506.
- Thiamin + ATP -> Thiamin monophosphate + H+ + ADP in the cytosol. Thiamine kinase (EC 2.7.1.89), encoded by EC042_1176.
- NADPH + S-Adenosyl-L-methionine + L-Tyrosine -> H+ + p-Cresol + NADP+ + L-Methionine + 5'-Deoxyadenosine + dehydroglycine in the cytosol. Tyrosine lyase (EC 4.1.99.19), encoded by EC042_4358.
- H+ + NADH + d-biotin d-sulfoxide -> H2O + Biotin + NAD+ in the cytosol. Biotin sulfoxide reductase, encoded by EC042_3857.
- H2O + NMN -> Phosphate + N-Ribosylnicotinamide in the extracellular. Nmn hydrolysis (EC 3.1.3.-, 3.1.3.5), encoded by EC042_2960.
- ATP + N-Ribosylnicotinamide -> ADP + H+ + NMN in the cytosol. Ribosylnicotinamide kinase (EC 2.7.1.22), encoded by EC042_4887.
- NADPH + H+ + d-biotin d-sulfoxide -> H2O + NADP+ + Biotin in the cytosol. Biotin sulfoxide reductase (EC 1.-.-.-), encoded by EC042_3857.